Vitamin B6 metabolism - Achromobacter sp. HNDS-1
KEGG pathway achh00750
Organism: Achromobacter sp. HNDS-1 (Prokaryotes > Bacteria > Betaproteobacteria > Achromobacter)
Projected from a reference pathway through KEGG orthologs, so not all of it need apply to this organism.
Only part of this genome's gene assignments is listed here.
Class: Metabolism > Metabolism of cofactors and vitamins

Pyridoxal phosphate biosynthesis, erythrose-4P => pyridoxal-P (module M00124, partly present):
1. D-Erythrose 4-phosphate <=> 4-Phospho-D-erythronate. Reaction R01825.
2. 4-Phospho-D-erythronate <=> 2-Oxo-3-hydroxy-4-phosphobutanoate. Reaction R04210.
3. 2-Oxo-3-hydroxy-4-phosphobutanoate <=> O-Phospho-4-hydroxy-L-threonine. O-Phospho-4-hydroxy-L-threonine + 2-Oxoglutarate <=> 2-Oxo-3-hydroxy-4-phosphobutanoate + L-Glutamate (R05085, EC 2.6.1.52). Catalysed by phosphoserine aminotransferase: serC (ABFG95_22130).
4. O-Phospho-4-hydroxy-L-threonine => 2-Amino-3-oxo-4-phosphonooxybutyrate. O-Phospho-4-hydroxy-L-threonine + NAD+ <=> 2-Amino-3-oxo-4-phosphonooxybutyrate + NADH + H+ (R05681, EC 1.1.1.262). Catalysed by 4-hydroxythreonine-4-phosphate dehydrogenase: pdxA (ABFG95_22715), pdxA (ABFG95_27000).
5. 2-Amino-3-oxo-4-phosphonooxybutyrate => 3-Amino-2-oxopropyl phosphate. 2-Amino-3-oxo-4-phosphonooxybutyrate <=> 3-Amino-2-oxopropyl phosphate + CO2 (R07406, EC 1.1.1.262). Catalysed by 4-hydroxythreonine-4-phosphate dehydrogenase: pdxA.
6. 3-Amino-2-oxopropyl phosphate => Pyridoxine phosphate. 3-Amino-2-oxopropyl phosphate + 1-Deoxy-D-xylulose 5-phosphate <=> Pyridoxine phosphate + Orthophosphate + 2 H2O (R05838, EC 2.6.99.2). Catalysed by pyridoxine 5-phosphate synthase: pdxJ (ABFG95_07185).
7. Pyridoxine phosphate => Pyridoxal phosphate. Pyridoxine phosphate + Oxygen <=> Hydrogen peroxide + Pyridoxal phosphate (R00278, EC 1.4.3.5). Catalysed by pyridoxamine 5'-phosphate oxidase: pdxH (ABFG95_19560).

Further reactions:
  Pyridoxal => Pyridoxal phosphate. ATP + Pyridoxal <=> ADP + Pyridoxal phosphate (R00174, EC 2.7.1.35). Catalysed by pyridoxine kinase: pdxK (ABFG95_04460).
  Pyridoxine <=> Pyridoxal. Pyridoxine + Oxygen <=> Pyridoxal + Hydrogen peroxide (R01711, EC 1.4.3.5). Catalysed by pyridoxamine 5'-phosphate oxidase: pdxH.
  Pyridoxine => Pyridoxine phosphate. ATP + Pyridoxine <=> ADP + Pyridoxine phosphate (R01909, EC 2.7.1.35). Catalysed by pyridoxine kinase: pdxK.
  Pyridoxamine phosphate => Pyridoxal phosphate. Pyridoxamine phosphate + H2O + Oxygen <=> Pyridoxal phosphate + Ammonia + Hydrogen peroxide (R00277, EC 1.4.3.5). Catalysed by pyridoxamine 5'-phosphate oxidase: pdxH.
  Pyridoxamine <=> Pyridoxal. Pyridoxamine + H2O + Oxygen <=> Pyridoxal + Ammonia + Hydrogen peroxide (R01710, EC 1.4.3.5). Catalysed by pyridoxamine 5'-phosphate oxidase: pdxH.
  Pyridoxamine => Pyridoxamine phosphate. ATP + Pyridoxamine <=> ADP + Pyridoxamine phosphate (R02493, EC 2.7.1.35). Catalysed by pyridoxine kinase: pdxK.
